# Glutathione metabolism - Pseudarthrobacter sp. NIBRBAC000502770
KEGG pathway psnb00480
Organism: Pseudarthrobacter sp. NIBRBAC000502770 (Prokaryotes > Bacteria > Actinomycetota > Pseudarthrobacter)
Genes are placed on KEGG's reference pathway by orthology. The organism may not use every step.
Only part of this genome's gene assignments is listed here.
Class: Metabolism > Metabolism of other amino acids

Reactions
- L-Glutamate => gamma-L-Glutamyl-L-cysteine. ATP + L-Glutamate + L-Cysteine <=> ADP + Orthophosphate + gamma-L-Glutamyl-L-cysteine (R00894, EC 6.3.2.2). Catalysed by glutamate---cysteine ligase / carboxylate-amine ligase: NIBR502770_12045, NIBR502770_14120.
- Glutathione => Cys-Gly + L-Glutamate. Glutathione + H2O <=> Cys-Gly + L-Glutamate (R00494, EC 3.4.19.13). Catalysed by gamma-glutamyltranspeptidase / glutathione hydrolase: ggt (NIBR502770_17080).
- Glutathione + L-Amino acid => (5-L-Glutamyl)-L-amino acid + Cys-Gly. Glutathione + L-Amino acid <=> Cys-Gly + (5-L-Glutamyl)-L-amino acid (R01262, EC 2.3.2.2). Catalysed by gamma-glutamyltranspeptidase / glutathione hydrolase: ggt.
- R-S-Glutathione => R-S-Cysteinylglycine + L-Glutamate. R-S-Glutathione + H2O <=> R-S-Cysteinylglycine + L-Glutamate (R03916, EC 2.3.2.2). Catalysed by gamma-glutamyltranspeptidase / glutathione hydrolase: ggt.
- NADP+ => NADPH. Isocitrate + NADP+ <=> 2-Oxoglutarate + CO2 + NADPH + H+ (R00267, EC 1.1.1.42). Catalysed by isocitrate dehydrogenase: NIBR502770_03060.
- NADP+ => NADPH. 6-Phospho-D-gluconate + NADP+ <=> D-Ribulose 5-phosphate + CO2 + NADPH + H+ (R01528, EC 1.1.1.44). Catalysed by 6-phosphogluconate dehydrogenase: gndA (NIBR502770_09320).
